Cardiolipin Biosynthesis CL(8:0/18:2(9Z,11Z)/i-22:0/i-22:0) (SMP0701997)

Organism: Rattus norvegicus
Category: Metabolite Pathway / Metabolic
Propagated by homology from SMP0241936

Description
Cardiolipin (CL) is an important component of the inner mitochondrial membrane where it constitutes about 20% of the total lipid composition. It is essential for the optimal function of numerous enzymes that are involved in mitochondrial energy metabolism (Wikipedia). Cardiolipin biosynthesis occurs mainly in the mitochondria, but there also exists an alternative synthesis route for CDP-diacylglycerol that takes place in the endoplasmic reticulum. This second route may supplement this pathway. All membrane-localized enzymes are coloured dark green in the image. First, dihydroxyacetone phosphate (or glycerone phosphate) from glycolysis is used by the cytosolic enzyme glycerol-3-phosphate dehydrogenase [NAD(+)] to synthesize sn-glycerol 3-phosphate. Second, the mitochondrial outer membrane enzyme glycerol-3-phosphate acyltransferase esterifies an acyl-group to the sn-1 position of sn-glycerol 3-phosphate to form 1-acyl-sn-glycerol 3-phosphate (lysophosphatidic acid or LPA). Third, the enzyme 1-acyl-sn-glycerol-3-phosphate acyltransferase converts LPA into phosphatidic acid (PA or 1,2-diacyl-sn-glycerol 3-phosphate) by esterifying an acyl-group to the sn-2 position of the glycerol backbone. PA is then transferred to the inner mitochondrial membrane to continue cardiolipin synthesis. Fourth, magnesium-dependent phosphatidate cytidylyltransferase catalyzes the conversion of PA into CDP-diacylglycerol. Fifth, CDP-diacylglycerol--glycerol-3-phosphate 3-phosphatidyltransferase synthesizes phosphatidylglycerophosphate (PGP). Sixth, phosphatidylglycerophosphatase and protein-tyrosine phosphatase dephosphorylates PGP to form phosphatidylglycerol (PG). Last, cardiolipin synthase catalyzes the synthesis of cardiolipin by transferring a phosphatidyl group from a second CDP-diacylglycerol to PG. It requires a divalent metal cation cofactor.

References
PMID 15057822, PMID 22673903, PMID 15489334, PMID 15632090